KBase model GCF_001281115.1: Streptomycin biosynthesis
Organism: Arthrobacter sp. 'calajunan'
6 reactions and 11 genes.
The model file names no subsystems; reactions are grouped by the subsystem or pathway that their identifiers have in BiGG, VMH, KEGG or MetaCyc, so a group may be only a fragment of its pathway.

1. dTTP:alpha-D-glucose-1-phosphate thymidylyltransferase (rxn01675_c0), EC 2.7.7.24
   Glucose-1-phosphate + TTP <-> PPi + dTDPglucose  (cytosol)
   Genes: AFL94_RS06940

2. dTDPglucose 4,6-hydro-lyase (rxn01997_c0), EC 4.2.1.46
   dTDPglucose -> H2O + dTDP-4-oxo-6-deoxy-D-glucose  (cytosol)
   Genes: AFL94_RS06945

3. dTDP-4-dehydro-6-deoxy-D-glucose 3,5-epimerase (rxn02000_c0), EC 5.1.3.13
   dTDP-4-oxo-6-deoxy-D-glucose <-> dTDP-4-oxo-L-rhamnose  (cytosol)
   Genes: AFL94_RS06950

4. dTDP-6-deoxy-L-mannose:NADP+ 4-oxidoreductase (rxn02003_c0), EC 1.1.1.133
   NADP + dTDP-rhamnose <-> NADPH + H+ + dTDP-4-oxo-L-rhamnose  (cytosol)
   Genes: AFL94_RS06950

5. 1D-myo-Inositol 3-phosphate phosphohydrolase (rxn00883_c0), EC 3.1.3.25
   H2O + Inositol 3-phosphate -> Phosphate + L-Inositol  (cytosol)
   Genes: AFL94_RS04010

6. myo-Inositol:NAD+ 2-oxidoreductase (rxn00879_c0), EC 1.1.1.18
   NAD + L-Inositol <-> NADH + H+ + 2-Inosose  (cytosol)
   Genes: AFL94_RS16860 and AFL94_RS16740 and AFL94_RS16805 and AFL94_RS16825 and AFL94_RS16795 and AFL94_RS16775 and AFL94_RS16870